Glycerophospholipid metabolism in Zea mays
Subsystem of Evidenced-Zma-Model_SEED_model (cropsinsilico/tissue-specific-FBA-models), a genome-scale metabolic model of Zea mays. It holds 16 reactions and 31 genes.
The model file names no subsystems; reactions are grouped by the subsystem or pathway that their identifiers have in BiGG, VMH, KEGG or MetaCyc, so a group may be only a fragment of its pathway.

1. sn-Glycerol-3-phosphate:NAD+ 2-oxidoreductase (rxn00611_c0), EC 1.1.1.94
   Glycerol-3-phosphate + NAD <-> Glycerone-phosphate + NADH + H+  (cytosol_0)
   Genes: GRMZM2G090747_T01.CDS or GRMZM2G063258_T02.CDS or GRMZM2G155348_T01.CDS or GRMZM2G090747_T02.CDS or GRMZM2G063258_T05.CDS or GRMZM2G063258_T04.CDS or GRMZM2G063258_T01.CDS or GRMZM2G155348_T03.CDS or GRMZM2G155348_T02.CDS or GRMZM2G063258_T03.CDS or GRMZM2G173195_T01.CDS or GRMZM2G155348_T04.CDS

2. sn-Glycerol-3-phosphate:NADP+ 2-oxidoreductase (rxn00612_c0), EC 1.1.1.94
   Glycerol-3-phosphate + NADP <-> Glycerone-phosphate + NADPH + H+  (cytosol_0)
   Genes: GRMZM2G090747_T01.CDS or GRMZM2G063258_T02.CDS or GRMZM2G155348_T01.CDS or GRMZM2G090747_T02.CDS or GRMZM2G063258_T05.CDS or GRMZM2G063258_T04.CDS or GRMZM2G063258_T01.CDS or GRMZM2G155348_T03.CDS or GRMZM2G155348_T02.CDS or GRMZM2G063258_T03.CDS or GRMZM2G173195_T01.CDS or GRMZM2G155348_T04.CDS

3. NAD-dependent glycerol-3-phosphate dehydrogenase d0 (rxn27460_d0), EC 1.1.1.8
   Glycerol-3-phosphate + NAD <-> Glycerone-phosphate + NADH + H+  (plastid_0)
   Genes: GRMZM2G063258_T02.CDS or GRMZM2G063258_T03.CDS or GRMZM2G063258_T05.CDS or GRMZM2G063258_T04.CDS or GRMZM2G063258_T01.CDS

4. NADPH-dependent dihydroxyacetone-phosphate reductase d0 (rxn27898_d0), EC 1.1.1.94
   Glycerol-3-phosphate + NADP <-> Glycerone-phosphate + NADPH + H+  (plastid_0)
   Genes: GRMZM2G063258_T02.CDS or GRMZM2G063258_T03.CDS or GRMZM2G063258_T05.CDS or GRMZM2G063258_T04.CDS or GRMZM2G063258_T01.CDS

5. ATP:choline phosphotransferase (rxn00751_c0), EC 2.7.1.32
   ATP + Choline -> ADP + Phosphocholine + H+  (cytosol_0)
   Genes: GRMZM2G425249_T01.CDS or GRMZM2G014303_T01.CDS

6. CTP:choline-phosphate cytidylyltransferase (rxn01380_c0), EC 2.7.7.15
   CTP + Phosphocholine <-> PPi + CDPcholine  (cytosol_0)
   Genes: GRMZM2G085926_T03.CDS or GRMZM2G085926_T02.CDS or GRMZM2G085926_T01.CDS

7. S-Adenosyl-L-methionine phosphodimethylethanolamine N-methyltransferase (rxn04682_c0), EC 2.1.1.103
   S-Adenosyl-homocysteine + Phosphocholine + H+ -> Phosphodimethylethanolamine + S-Adenosyl-L-methionine  (cytosol_0)
   Genes: GRMZM2G170400_T03.CDS or GRMZM2G170400_T04.CDS or GRMZM2G170400_T01.CDS or GRMZM2G170400_T02.CDS or GRMZM2G060886_T02.CDS or GRMZM2G060886_T01.CDS or GRMZM2G122296_T01.CDS

8. S-Adenosyl-L-methionine:ethanolamine-phosphate N-methyltransferase (rxn01478_c0), EC 2.1.1.103
   Phosphoethanolamine + S-Adenosyl-L-methionine <-> S-Adenosyl-homocysteine + N-Methylethanolamine phosphate + H+  (cytosol_0)
   Genes: GRMZM2G170400_T03.CDS or GRMZM2G170400_T04.CDS or GRMZM2G170400_T01.CDS or GRMZM2G170400_T02.CDS or GRMZM2G060886_T02.CDS or GRMZM2G060886_T01.CDS or GRMZM2G122296_T01.CDS

9. S-Adenosyl-L-methionine methylethanolamine phosphate N-methyltransferase (rxn04681_c0), EC 2.1.1.103
   N-Methylethanolamine phosphate + S-Adenosyl-L-methionine <-> S-Adenosyl-homocysteine + Phosphodimethylethanolamine + H+  (cytosol_0)
   Genes: GRMZM2G170400_T03.CDS or GRMZM2G170400_T04.CDS or GRMZM2G170400_T01.CDS or GRMZM2G170400_T02.CDS or GRMZM2G060886_T02.CDS or GRMZM2G060886_T01.CDS or GRMZM2G122296_T01.CDS

10. ATP:ethanolamine O-phosphotransferase (rxn01071_c0), EC 2.7.1.82
   ATP + Aminoethanol <-> ADP + Phosphoethanolamine + H+  (cytosol_0)
   Genes: GRMZM2G100333_T02.CDS or GRMZM2G469409_T01.CDS or GRMZM2G100333_T01.CDS or GRMZM2G469409_T03.CDS or GRMZM2G469409_T02.CDS

11. CTP:ethanolamine-phosphate cytidylyltransferase (rxn01479_c0), EC 2.7.7.14
   Phosphoethanolamine + CTP <-> PPi + CDPethanolamine  (cytosol_0)
   Genes: GRMZM2G103281_T01.CDS or GRMZM2G045970_T01.CDS

12. ATP:choline phosphotransferase (rxn38064_n0), EC 2.7.1.32
   Choline + ATP -> Phosphocholine + H+ + ADP  (nucleus_0)
   Genes: GRMZM2G425249_T01.CDS or GRMZM2G014303_T01.CDS

13. ATP:ethanolamine O-phosphotransferase (rxn38094_n0), EC 2.7.1.82
   Aminoethanol + ATP -> Phosphoethanolamine + H+ + ADP  (nucleus_0)
   Genes: GRMZM2G100333_T02.CDS or GRMZM2G469409_T01.CDS or GRMZM2G100333_T01.CDS or GRMZM2G469409_T03.CDS or GRMZM2G469409_T02.CDS

14. RXN-6841 (rxn28327_m0), EC 1.1.99.5
   Glycerol-3-phosphate + FAD + H+ -> FADH2 + Glycerone-phosphate  (mitochondria_0)
   Genes: unknown gene

15. Ethanolamine kinase r0 (rxn32358_r0), EC 2.7.1.82
   ATP + Aminoethanol -> ADP + Phosphoethanolamine + H+  (endoplasmic_Reticulum_0)
   Genes: unknown gene

16. ethanolamine-phosphate cytidylyltransferase r0 (rxn17705_r0), EC 2.7.7.14
   CTP + Phosphoethanolamine -> CDPethanolamine + PPi  (endoplasmic_Reticulum_0)
   Genes: unknown gene